AGORA2 Streptococcus pneumoniae R6: Pentose phosphate pathway
Organism: Streptococcus pneumoniae R6
17 reactions and 16 genes.

- 2-Dehydro-3-deoxy-D-gluconate 6-phosphate <=> Glyceraldehyde 3-phosphate + Pyruvate in the cytosol. 2-dehydro-3-deoxy-D-gluconate-6-phosphate (EC 4.1.2.14), encoded by 171101.6.324_1.peg.
- 2-deoxy-D-ribose 5-phosphate(2-) <=> Acetaldehyde + Glyceraldehyde 3-phosphate in the cytosol. 2-Deoxy-D-ribose-5-phosphate acetaldehyde-lyase (EC 4.1.2.4), encoded by spr0745.
- alpha-D-Ribose 5-phosphate + D-xylulose 5-phosphate(2-) <=> Glyceraldehyde 3-phosphate + Sedoheptulose 7-phosphate in the cytosol. Transketolase (EC 2.2.1.1), encoded by 171101.6.1987_42.peg or 171101.6.2091_43.peg or 171101.6.2092_44.peg.
- D-Erythrose 4-phosphate + D-xylulose 5-phosphate(2-) <=> D-Fructose 6-phosphate + Glyceraldehyde 3-phosphate in the cytosol. Transketolase (EC 2.2.1.1), encoded by 171101.6.1987_42.peg or 171101.6.2091_43.peg or 171101.6.2092_44.peg.
- ATP + Sedoheptulose 7-phosphate => ADP + H+ + Sedoheptulose 1,7-bisphosphate in the cytosol. ATPSedoheptulose 7-phosphate 1-phosphotransferase (EC 2.7.1.11), encoded by spr0796.
- Sedoheptulose 1,7-bisphosphate <=> Dihydroxyacetone phosphate + D-Erythrose 4-phosphate in the cytosol. Sedoheptulose 1,7-bisphosphate D-glyceraldehyde-3-phosphate-lyase (EC 4.1.2.13), encoded by spr0530.
- D-Glucose 6-phosphate + NADP+ => 6-phospho-D-glucono-1,5-lactone + H+ + NADPH in the cytosol. glucose 6-phosphate dehydrogenase, encoded by spr1122.
- 6-phospho-D-glucono-1,5-lactone + H2O => 6-Phospho-D-gluconate + H+ in the cytosol. 6-Phosphogluconolactonase (EC 3.1.1.31), encoded by 171101.6.1472_32.peg.
- 6-Phospho-D-gluconate + NADP+ => CO2 + NADPH + D-ribulose 5-phosphate(2-) in the cytosol. Phosphogluconate Dehydrogenase (EC 1.1.1.351, 1.1.1.44), encoded by 171101.6.374_18.peg.
- D-ribulose 5-phosphate(2-) <=> D-xylulose 5-phosphate(2-) in the cytosol. Ribulose 5-Phosphate 3-Epimerase (EC 5.1.3.1), encoded by spr1797.
- alpha-D-Ribose 5-phosphate <=> D-ribulose 5-phosphate(2-) in the cytosol. Ribose-5-Phosphate Isomerase (EC 5.3.1.6), encoded by spr0731.
- alpha-D-Ribose 1-phosphate <=> alpha-D-Ribose 5-phosphate in the cytosol. Phosphopentomutase (EC 5.4.2.-, 5.4.2.2, 5.4.2.7), encoded by spr0732.
- ATP + alpha-D-Ribose 5-phosphate <=> AMP + H+ + 5-Phospho-alpha-D-ribose 1-diphosphate in the cytosol. Phosphoribosylpyrophosphate Synthetase (EC 2.7.6.1), encoded by spr0028 or spr1002.
- ATP + L-Ribulose => ADP + H+ + L-Ribulose 5-phosphate in the cytosol. L-ribulokinase (L-ribulose) (EC 2.7.1.16), no gene assigned.
- NAD+ + xylitol <=> H+ + NADH + D-xylulose in the cytosol. Xylitol Dehydrogenase (D-Xyulose-Forming) (EC 1.1.1.9), encoded by spr1148.
- ATP + D-xylulose => ADP + H+ + D-xylulose 5-phosphate(2-) in the cytosol. Xylulokinase (EC 2.7.1.17), no gene assigned.
- 2-Deoxy-D-ribose 1-phosphate <=> 2-deoxy-D-ribose 5-phosphate(2-) in the cytosol. 2-Deoxy-D-Ribose 1-Phosphate 1, 5-Phosphomutase Ec:5.4.2.7, encoded by spr0732.

Genes: spr0745, 171101.6.324_1.peg, spr0530, spr1122, 171101.6.374_18.peg, spr0796, 171101.6.1472_32.peg, spr0732, spr0028, spr1002, spr1797, spr0731, 171101.6.1987_42.peg, 171101.6.2091_43.peg, 171101.6.2092_44.peg, spr1148